# Cardiolipin Biosynthesis CL(a-13:0/i-14:0/a-17:0/i-21:0)[rac] (PW591637)

Organism: Bos taurus
Category: Metabolic
Propagated by homology from PW397934

## Summary
Cardiolipin (CL) is an important component of the inner mitochondrial membrane where it constitutes about 20% of the total lipid composition. It is essential for the optimal function of numerous enzymes that are involved in mitochondrial energy metabolism (Wikipedia). Cardiolipin biosynthesis occurs mainly in the mitochondria, but there also exists an alternative synthesis route for CDP-diacylglycerol that takes place in the endoplasmic reticulum. This second route may supplement this pathway. All membrane-localized enzymes are coloured dark green in the image. First, dihydroxyacetone phosphate (or glycerone phosphate) from glycolysis is used by the cytosolic enzyme glycerol-3-phosphate dehydrogenase [NAD(+)] to synthesize sn-glycerol 3-phosphate. Second, the mitochondrial outer membrane enzyme glycerol-3-phosphate acyltransferase esterifies an acyl-group to the sn-1 position of sn-glycerol 3-phosphate to form 1-acyl-sn-glycerol 3-phosphate (lysophosphatidic acid or LPA). Third, the enzyme 1-acyl-sn-glycerol-3-phosphate acyltransferase converts LPA into phosphatidic acid (PA or 1,2-diacyl-sn-glycerol 3-phosphate) by esterifying an acyl-group to the sn-2 position of the glycerol backbone. PA is then transferred to the inner mitochondrial membrane to continue cardiolipin synthesis. Fourth, magnesium-dependent phosphatidate cytidylyltransferase catalyzes the conversion of PA into CDP-diacylglycerol. Fifth, CDP-diacylglycerol--glycerol-3-phosphate 3-phosphatidyltransferase synthesizes phosphatidylglycerophosphate (PGP). Sixth, phosphatidylglycerophosphatase and protein-tyrosine phosphatase dephosphorylates PGP to form phosphatidylglycerol (PG). Last, cardiolipin synthase catalyzes the synthesis of cardiolipin by transferring a phosphatidyl group from a second CDP-diacylglycerol to PG. It requires a divalent metal cation cofactor.

## Proteins
Glycerol-3-phosphate dehydrogenase [NAD(+)], cytoplasmic (GPD1, Q5EA88); Glycerol-3-phosphate dehydrogenase [NAD(+)], cytoplasmic (GPD1, Q2HJE6); Phosphatidate cytidylyltransferase 2 (CDS2, A0JNC1); CDP-diacylglycerol--glycerol-3-phosphate 3-phosphatidyltransferase, mitochondrial (PGS1, Q2KJ28); Glycerol-3-phosphate acyltransferase; 1-Acyl-sn-glycerol-3-phosphate acyltransferase epsilon; Phosphatidylglycerophosphatase and protein-tyrosine phosphatase 1; Cardiolipin synthase

## Genes in the diagram
GPAM, AGPAT4, PTPMT1, CRLS1

## Metabolites
Anteisotridecanoyl-CoA; CDP-DG(a-13:0/i-14:0); CDP-DG(a-17:0/i-21:0); Coenzyme A; Cytidine monophosphate; Cytidine triphosphate; Dihydroxyacetone phosphate; Glycerol 3-phosphate; Hydrogen Ion; Isotetradecanoyl-CoA; LysoPA(a-13:0/0:0); NAD; NADH; PA(a-13:0/i-14:0); PG(16:0/16:0); PGP(a-13:0/i-14:0); Phosphate; Pyrophosphate; Water

## Reactions among these elements
1. Dihydroxyacetone phosphate + NADH => Glycerol 3-phosphate + NAD; enzyme: Glycerol-3-phosphate dehydrogenase [NAD(+)], cytoplasmic (GPD1)
2. Anteisotridecanoyl-CoA + Glycerol 3-phosphate => Coenzyme A + LysoPA(a-13:0/0:0); enzyme: Glycerol-3-phosphate acyltransferase
3. LysoPA(a-13:0/0:0) + Isotetradecanoyl-CoA => PA(a-13:0/i-14:0) + Coenzyme A; enzyme: 1-Acyl-sn-glycerol-3-phosphate acyltransferase epsilon
4. Cytidine triphosphate + PA(a-13:0/i-14:0) => Pyrophosphate + CDP-DG(a-13:0/i-14:0); enzyme: Phosphatidate cytidylyltransferase 2
5. CDP-DG(a-13:0/i-14:0) + Glycerol 3-phosphate => PGP(a-13:0/i-14:0) + Cytidine monophosphate; enzyme: CDP-diacylglycerol--glycerol-3-phosphate 3-phosphatidyltransferase, mitochondrial